One subsystem of Model Exported from COBRA Toolbox (emilpaulitz/PCM), a genome-scale metabolic model of an organism or community that the file does not name: 3 reactions and 3 genes.

- O2, oxygen [chloroplast] + [FA0101] FA 18:3(9Z,12Z,15Z) [chloroplastMembrane] + 0.381141 prot_G00093 [chloroplast] => [FA0200] FA 18:3;O2 [(9Z,11E,15Z)-(13S)-Hydroperoxyoctadeca-9,11,15-trienoate] [chloroplastMembrane]. 13-lipoperoxidase (EC 1.13.11.12), encoded by ATws_4_1G60580.
- O2, oxygen [chloroplast] + [FA0101] FA 18:3(9Z,12Z,15Z) [chloroplastMembrane] + 0.382131 prot_G00002 [chloroplast] => [FA0200] FA 18:3;O2 [(9Z,11E,15Z)-(13S)-Hydroperoxyoctadeca-9,11,15-trienoate] [chloroplastMembrane]. 13-lipoperoxidase (EC 1.13.11.12), encoded by ATws_4_1G65320.
- O2, oxygen [chloroplast] + [FA0101] FA 18:3(9Z,12Z,15Z) [chloroplastMembrane] + 0.372517 prot_G00742 [chloroplast] => [FA0200] FA 18:3;O2 [(9Z,11E,15Z)-(13S)-Hydroperoxyoctadeca-9,11,15-trienoate] [chloroplastMembrane]. 13-lipoperoxidase (EC 1.13.11.12), encoded by ATws_4_3G41050.

Genes: ATws_4_1G60580, ATws_4_1G65320, ATws_4_3G41050

Subsystem: MetaCyc:alpha-linolenate metabolites biosynthesis